1947718.0 (lanl/friendlyNets), a genome-scale metabolic model of Treponema sp. UBA3862: subsystems with one or two reactions
The model file names no subsystems; reactions are grouped by the subsystem or pathway that their identifiers have in BiGG, VMH, KEGG or MetaCyc, so a group may be only a fragment of its pathway.

S-adenosyl-L-methionine cycle I
1. S-ribosylhomocysteine lyase (rxn05958_c0), EC 4.4.1.21
   S-Ribosylhomocysteine -> Homocysteine + 4-5-dihydroxy-2-3-pentanedione  (cytosol)
   Genes: MCR5171443.1

(aminomethyl)phosphonate degradation
1. diphosphate phosphohydrolase (rxn00001_c0), EC 3.6.1.1
   H2O + PPi -> 2 Phosphate + H+  (cytosol)
   Genes: MCR5171755.1

Taurine and hypotaurine metabolism
1. ATP:acetate phosphotransferase (rxn00225_c0), EC 2.7.2.1, 2.7.2.15
   ATP + Acetate <-> Acetylphosphate + ADP  (cytosol)
   Genes: MCR5172832.1
2. acetyl-CoA:phosphate acetyltransferase (rxn00173_c0), EC 2.3.1.8
   Phosphate + Acetyl-CoA <-> CoA + Acetylphosphate  (cytosol)
   Genes: MCR5171438.1

2-deoxy-D-glucose 6-phosphate degradation
1. 2-deoxy-D-gluconate 3-dehydrogenase (rxn02842_c0), EC 1.1.1.125
   2-Deoxy-D-gluconate + NAD <-> 3-Dehydro-2-deoxy-D-gluconate + NADH + H+  (cytosol)
   Genes: MCR5172696.1

Glycerophospholipid metabolism
1. sn-Glycerol-3-phosphate:NADP+ 2-oxidoreductase (rxn00612_c0), EC 1.1.1.94
   NADP + Glycerol-3-phosphate <-> Glycerone-phosphate + NADPH + H+  (cytosol)
   Genes: MCR5171571.1
2. sn-Glycerol-3-phosphate:NAD+ 2-oxidoreductase (rxn00611_c0), EC 1.1.1.8, 1.1.1.94
   NAD + Glycerol-3-phosphate <-> NADH + H+ + Glycerone-phosphate  (cytosol)
   Genes: MCR5171571.1

L-lysine biosynthesis I
1. L-Aspartate-4-semialdehyde hydro-lyase (adding pyruvate and cyclizing) (rxn01644_c0), EC 4.2.1.52
   L-Aspartate4-semialdehyde + Pyruvate -> Dihydrodipicolinate + 2 H2O + H+  (cytosol)
   Genes: MCR5172717.1

Aminoacyl-tRNA biosynthesis
1. L-Proline:tRNA(Pro) ligase (AMP-forming) (rxn06445_c0), EC 6.1.1.15
   tRNA(Pro) + ATP + L-Proline -> L-Prolyl-tRNA(Pro) + PPi + AMP + 2 H+  (cytosol)
   Genes: MCR5172698.1

rubber biosynthesis
1. Farnesyl diphosphate:Isopentenyl diphosphate farnesyl cistransferase (rxn03843_c0), EC 2.5.1.-
   Isopentenyldiphosphate + Farnesyldiphosphate -> trans,trans,cis-Geranylgeranyl diphosphate + PPi + H+  (cytosol)
   Genes: MCR5171301.1

Glutathione metabolism
1. L-cysteinylglycine dipeptidase (rxn00650_c0), EC 3.4.11.1, 3.4.11.2, 3.4.11.23
   H2O + Cys-Gly <-> Glycine + L-Cysteine  (cytosol)
   Genes: MCR5172677.1 or MCR5172859.1
2. Glutathione:hydrogen-peroxide oxidoreductase (rxn00205_c0), EC 1.11.1.9
   H2O2 + 2 GSH -> Oxidized glutathione + 2 H2O  (cytosol)
   Genes: MCR5171349.1

D-Alanine metabolism
1. alanine racemase (rxn00283_c0), EC 5.1.1.1
   L-Alanine <-> D-Alanine  (cytosol)
   Genes: MCR5172309.1 or MCR5171831.1
2. D-AlanineD-Alanine ligase (ADP-forming) (rxn00851_c0), EC 6.3.2.4
   ATP + 2 D-Alanine -> ADP + Phosphate + H+ + Ala-Ala  (cytosol)
   Genes: MCR5171776.1 or MCR5171750.1 or MCR5172155.1

Butanoate metabolism
1. Acetoacetate:CoA ligase (AMP-forming) (rxn00988_c0), EC 6.2.1.16
   Acetoacetate + ATP + CoA -> Acetoacetyl-CoA + PPi + AMP + H+  (cytosol)
   Genes: MCR5172495.1 or MCR5171330.1 or MCR5172171.1 or MCR5171641.1

superpathway of methylglyoxal degradation
1. D-lactate dehydrogenase (rxn08783_c0), EC 1.1.-.-, 1.1.2.4, 1.1.5.-
   Ubiquinone-8 + D-Lactate -> Ubiquinol-8 + Pyruvate  (cytosol)
   Genes: MCR5171735.1

Sulfur metabolism
1. adenosine 3',5'-bisphosphate,sulfite:oxidized-thioredoxin oxidoreductase (3'-phosphoadenosine-5'-phosphosulfate -forming) (rxn05239_c0), EC 1.8.4.8
   3-phosphoadenylylsulfate + trdrd -> Adenosine 3-5-bisphosphate + H+ + Sulfite + trdox  (cytosol)
   Genes: MCR5172811.1

enterobacterial common antigen biosynthesis
1. UDP-N-acetyl-D-glucosamine:undecaprenyl-phosphate N-acetyl-D-glucosamine phosphotransferase (rxn08040_c0), EC 2.7.8.33
   UDP-N-acetylglucosamine + Undecaprenylphosphate <-> Undecaprenyl diphospho N-acetyl-glucosamine + UMP  (cytosol)
   Genes: MCR5171608.1

Nitrogen metabolism
1. reduced ferredoxin:dinitrogen oxidoreductase (ATP-hydrolysing) (rxn06874_c0), EC 1.18.6.1
   N2 + 8 Reducedferredoxin + 16 H2O + 16 ATP -> 8 Oxidizedferredoxin + H2 + 16 ADP + 16 Phosphate + 2 NH3 + 6 H+  (cytosol)
   Genes: MCR5172421.1
2. carbamate hydro-lyase (rxn05064_c0), EC 3.5.1.110, 4.2.1.104
   Carbamate + 2 H+ -> CO2 + NH3  (cytosol)

Thiamine metabolism
1. 1-Deoxy-D-xylulose-5-phosphate pyruvate-lyase (carboxylating) (rxn03909_c0), EC 2.2.1.7
   Pyruvate + H+ + Glyceraldehyde3-phosphate -> CO2 + 1-deoxy-D-xylulose5-phosphate  (cytosol)
   Genes: MCR5172805.1 or MCR5171511.1 or MCR5171703.1
2. ATP:thiamine diphosphotransferase (rxn00440_c0), EC 2.7.6.2
   ATP + Thiamin -> AMP + TPP + H+  (cytosol)

long-chain fatty acid activation
1. acyl-coenzyme A ligase (rxn09449_c0), EC 6.2.1.3
   ocdca + ATP + CoA -> PPi + AMP + H+ + strcoa  (cytosol)
   Genes: MCR5172495.1 or MCR5171330.1 or MCR5172171.1 or MCR5171641.1
2. acyl-coenzyme A ligase (rxn05736_c0), EC 6.2.1.3
   Myristic acid + ATP + CoA -> PPi + AMP + H+ + Myristoyl-CoA  (cytosol)
   Genes: MCR5172495.1 or MCR5171330.1 or MCR5172171.1 or MCR5171641.1

Glycerolipid metabolism
1. Glycerol:NAD+ oxidoreductase (rxn00763_c0), EC 1.1.1.-, 1.1.1.1, 1.1.1.21
   Glycerol + NAD <-> NADH + H+ + D-Glyceraldehyde  (cytosol)
   Genes: MCR5171728.1

9-decynoate biosynthesis
1. acyl-[acyl-carrier-protein] synthetase  (n-C10:0) (rxn08021_c0), EC 6.2.1.20
   Decanoate + ATP + ACP -> PPi + AMP + H+ + Decanoyl-ACP  (cytosol)
   Genes: MCR5171388.1 or MCR5171310.1

sedoheptulose bisphosphate bypass
1. ATP:Sedoheptulose 7-phosphate 1-phosphotransferase (rxn01343_c0), EC 2.7.1.11
   ATP + Sedoheptulose7-phosphate -> ADP + H+ + Sedoheptulose 1,7-bisphosphate  (cytosol)
   Genes: MCR5171844.1

methylerythritol phosphate pathway I
1. rxn43581_c0, EC 1.17.7.3
   Oxidized-flavodoxins + H2O + 1-Hydroxy-2-methyl-2-butenyl 4-diphosphate <-> Reduced-flavodoxins + 2 H+ + 2-C-methyl-D-erythritol2-4-cyclodiphosphate  (cytosol)
   Genes: MCR5171596.1

glycogen degradation I
1. maltodextrin phosphorylase (rxn26127_c0), EC 2.4.1.1
   Phosphate + Maltotetraose -> Glucose-1-phosphate + Amylotriose  (cytosol)
   Genes: MCR5171432.1

Lysine degradation
1. 6-Amino-2-oxohexanoate cyclation (rxn02916_c0)
   2-Oxo-6-aminocaproate -> delta1-Piperideine-2-carboxylate + H2O + H+  (cytosol)

Tryptophan metabolism
1. rxn02989 (rxn02989_c0)
   2-Amino-3-carboxymuconate semialdehyde -> Quinolinate + H2O  (cytosol)

L-lysine degradation VII
1. RXN-8243 (rxn24718_c0)
   H2O2 + 2-Oxo-6-aminocaproate -> 5-Aminopentanoate + H2O + CO2  (cytosol)

superpathway of (Kdo)2-lipid A biosynthesis
1. D-arabinose-5-phosphate aldose-ketose-isomerase (rxn01117_c0), EC 5.3.1.13
   D-Ribulose5-phosphate -> D-Arabinose5-phosphate  (cytosol)

Lipid A-core biosynthesis (E. coli K-12)
1. heptosyltransferase I (LPS core synthesis) (rxn08710_c0), EC 2.4.-.-
   kdo2-lipid a + ADP-L-glycero-D-manno-heptose + 3 H+ -> heptosyl-kdo2-lipidA + ADP  (cytosol)
2. heptosyltransferase II (LPS core synthesis) (rxn08711_c0), EC 2.-.-.-
   ADP-L-glycero-D-manno-heptose + heptosyl-kdo2-lipidA -> ADP + heptosyl-heptosyl-kdo2-lipidA  (cytosol)

trehalose biosynthesis I
1. UDPglucose:D-glucose-6-phosphate 1-alpha-D-glucosyltransferase (rxn00605_c0), EC 2.4.1.15
   UDP + Trehalose 6-phosphate -> UDP-glucose + D-glucose-6-phosphate  (cytosol)

pyridoxal 5'-phosphate biosynthesis II
1. pyridoxal 5'-phosphate synthase (glutamine hydrolyzing) (rxn21635_c0), EC 4.3.3.6
   L-Glutamine + ribose-5-phosphate + Glyceraldehyde3-phosphate -> 3 H2O + Phosphate + Pyridoxal phosphate + L-Glutamate + H+  (cytosol)

mixed acid fermentation
1. phosphate:oxaloacetate carboxy-lyase (phosphorylating) (rxn20508_c0), EC 4.1.1.31
   Phosphate + Oxaloacetate -> Phosphoenolpyruvate + H2CO3  (cytosol)

ATP biosynthesis
1. coupling factors (F0, F1 and CF1) (rxn10042_c0), EC 3.6.3.14, 7.1.2.2
   ADP [cytosol] + Phosphate [cytosol] + 4 H+ [extracellular space] -> H2O [cytosol] + ATP [cytosol] + 3 H+ [cytosol]